sulfate activation for sulfonation in an organism or community that the file does not name
Subsystem of output (mishakula-group/BioEMMA_article), a genome-scale metabolic model of an organism or community that the file does not name. It holds 4 reactions and 3 genes.

1. ATP:sulfate adenylyltransferase (rxn00379_c0), EC 2.7.7.4
   ATP + Sulfate <=> PPi + APS  (cytosol)
   Genes: GJPNBCKF_00803 and GJPNBCKF_00804

2. ATP:adenylylsulfate 3'-phosphotransferase (rxn00361_c0), EC 2.7.1.25
   ATP + APS => H+ + ADP + 3-phosphoadenylylsulfate  (cytosol)
   Genes: GJPNBCKF_00802

3. ATP:selenate adenylyltransferase (rxn03373_c0), EC 2.7.7.4
   ATP + Selenate => PPi + H+ + Adenylylselenate  (cytosol)
   Genes: GJPNBCKF_00803 and GJPNBCKF_00804

4. ATP:adenylylsulfate 3'-phosphotransferase (rxn03372_c0), EC 2.7.1.25
   ATP + Adenylylselenate => H+ + ADP + 3'-Phosphoadenylylselenate  (cytosol)
   Genes: GJPNBCKF_00802